A KEGG organism pathway
Organism: Salmonella enterica subsp. enterica serovar Cubana (Prokaryotes > Bacteria > Enterobacteria > Salmonella)
Genes are placed on KEGG's reference pathway by orthology. The organism may not use every step.

Reaction sequence 1
(1) D-Fructose 6-phosphate => D-Glucosamine 6-phosphate. L-Glutamine + D-Fructose 6-phosphate <=> L-Glutamate + D-Glucosamine 6-phosphate (R00768, EC 2.6.1.16). Catalysed by glutamine---fructose-6-phosphate transaminase (isomerizing): CFSAN002050_02180.
(2) D-Glucosamine 6-phosphate => alpha-D-Glucosamine 1-phosphate. alpha-D-Glucosamine 1-phosphate <=> D-Glucosamine 6-phosphate (R02060, EC 5.4.2.10). Catalysed by phosphoglucosamine mutase: glmM (CFSAN002050_23435).
(3) alpha-D-Glucosamine 1-phosphate => N-Acetyl-alpha-D-glucosamine 1-phosphate. Acetyl-CoA + alpha-D-Glucosamine 1-phosphate <=> CoA + N-Acetyl-alpha-D-glucosamine 1-phosphate (R05332, EC 2.3.1.157). Catalysed by bifunctional UDP-N-acetylglucosamine pyrophosphorylase / glucosamine-1-phosphate N-acetyltransferase: glmU (CFSAN002050_02185).
(4) N-Acetyl-alpha-D-glucosamine 1-phosphate => UDP-N-acetyl-alpha-D-glucosamine. UTP + N-Acetyl-alpha-D-glucosamine 1-phosphate <=> Diphosphate + UDP-N-acetyl-alpha-D-glucosamine (R00416, EC 2.7.7.23). Catalysed by bifunctional UDP-N-acetylglucosamine pyrophosphorylase / glucosamine-1-phosphate N-acetyltransferase: glmU.
(5) UDP-N-acetyl-alpha-D-glucosamine => UDP-N-acetyl-3-(1-carboxyvinyl)-D-glucosamine. Phosphoenolpyruvate + UDP-N-acetyl-alpha-D-glucosamine <=> UDP-N-acetyl-3-(1-carboxyvinyl)-D-glucosamine + Orthophosphate (R00660, EC 2.5.1.7). Catalysed by UDP-N-acetylglucosamine 1-carboxyvinyltransferase: CFSAN002050_23505.
(6) UDP-N-acetyl-3-(1-carboxyvinyl)-D-glucosamine => UDP-N-acetylmuramate. UDP-N-acetylmuramate + NAD+ <=> UDP-N-acetyl-3-(1-carboxyvinyl)-D-glucosamine + NADH + H+ (R03191, EC 1.3.1.98). Catalysed by UDP-N-acetylmuramate dehydrogenase: CFSAN002050_03520. Alternatively: UDP-N-acetylmuramate + NADP+ <=> UDP-N-acetyl-3-(1-carboxyvinyl)-D-glucosamine + NADPH + H+ (R03192, EC 1.3.1.98). Catalysed by UDP-N-acetylmuramate dehydrogenase: CFSAN002050_03520.

Reaction sequence 2
(1) Sedoheptulose 7-phosphate <=> D-glycero-beta-D-manno-Heptose 7-phosphate (R05645, EC 5.3.1.28). Catalysed by D-sedoheptulose 7-phosphate isomerase: gmhA (CFSAN002050_08150).
(2) D-glycero-beta-D-manno-Heptose 7-phosphate => D-glycero-beta-D-manno-Heptose 1,7-bisphosphate. ATP + D-glycero-beta-D-manno-Heptose 7-phosphate <=> ADP + D-glycero-beta-D-manno-Heptose 1,7-bisphosphate (R05646, EC 2.7.1.167). Catalysed by D-beta-D-heptose 7-phosphate kinase / D-beta-D-heptose 1-phosphate adenosyltransferase: CFSAN002050_22985.
(3) D-glycero-beta-D-manno-Heptose 1,7-bisphosphate => D-glycero-beta-D-manno-Heptose 1-phosphate. D-glycero-beta-D-manno-Heptose 1,7-bisphosphate + H2O <=> D-glycero-beta-D-manno-Heptose 1-phosphate + Orthophosphate (R05647, EC 3.1.3.82). Catalysed by D-glycero-D-manno-heptose 1,7-bisphosphate phosphatase: CFSAN002050_07780.
(4) D-glycero-beta-D-manno-Heptose 1-phosphate => ADP-D-glycero-beta-D-manno-heptose. ATP + D-glycero-beta-D-manno-Heptose 1-phosphate <=> Diphosphate + ADP-D-glycero-beta-D-manno-heptose (R05644, EC 2.7.7.70). Catalysed by D-beta-D-heptose 7-phosphate kinase / D-beta-D-heptose 1-phosphate adenosyltransferase: CFSAN002050_22985.
(5) ADP-D-glycero-beta-D-manno-heptose <=> ADP-L-glycero-beta-D-manno-heptose (R05176, EC 5.1.3.20). Catalysed by ADP-L-glycero-D-manno-heptose 6-epimerase: rfaD (CFSAN002050_25520).

Reaction sequence 3
(1) D-Ribulose 5-phosphate => D-Arabinose 5-phosphate. D-Arabinose 5-phosphate <=> D-Ribulose 5-phosphate (R01530, EC 5.3.1.13). Catalysed by arabinose-5-phosphate isomerase: CFSAN002050_23545.
(2) D-Arabinose 5-phosphate => 3-Deoxy-D-manno-octulosonate 8-phosphate. 3-Deoxy-D-manno-octulosonate 8-phosphate + Orthophosphate <=> Phosphoenolpyruvate + D-Arabinose 5-phosphate + H2O (R03254, EC 2.5.1.55). Catalysed by 2-dehydro-3-deoxyphosphooctonate aldolase (KDO 8-P synthase): CFSAN002050_15330.
(3) 3-Deoxy-D-manno-octulosonate 8-phosphate => 3-Deoxy-D-manno-octulosonate. 3-Deoxy-D-manno-octulosonate 8-phosphate + H2O <=> 3-Deoxy-D-manno-octulosonate + Orthophosphate (R03350, EC 3.1.3.45). Catalysed by 3-deoxy-D-manno-octulosonate 8-phosphate phosphatase (KDO 8-P phosphatase): CFSAN002050_23550.
(4) 3-Deoxy-D-manno-octulosonate => CMP-3-deoxy-D-manno-octulosonate. CTP + 3-Deoxy-D-manno-octulosonate <=> Diphosphate + CMP-3-deoxy-D-manno-octulosonate (R03351, EC 2.7.7.38). Catalysed by 3-deoxy-manno-octulosonate cytidylyltransferase (CMP-KDO synthetase): CFSAN002050_11285.

Reaction sequence 4
(1) UDP-glucose => UDP-glucuronate. UDP-glucose + H2O + 2 NAD+ <=> UDP-glucuronate + 2 NADH + 2 H+ (R00286, EC 1.1.1.22). Catalysed by UDPglucose 6-dehydrogenase: CFSAN002050_17360.
(2) UDP-glucuronate => UDP-L-Ara4O. UDP-glucuronate + NAD+ <=> UDP-L-Ara4O + CO2 + NADH + H+ (R07658, EC 1.1.1.305). Catalysed by UDP-4-amino-4-deoxy-L-arabinose formyltransferase / UDP-glucuronic acid dehydrogenase (UDP-4-keto-hexauronic acid decarboxylating): CFSAN002050_18420.
(3) UDP-L-Ara4O => UDP-L-Ara4N. UDP-L-Ara4O + L-Glutamate <=> UDP-L-Ara4N + 2-Oxoglutarate (R07659, EC 2.6.1.87). Catalysed by UDP-4-amino-4-deoxy-L-arabinose-oxoglutarate aminotransferase: CFSAN002050_18410.
(4) UDP-L-Ara4N => UDP-L-Ara4FN. 10-Formyltetrahydrofolate + UDP-L-Ara4N <=> Tetrahydrofolate + UDP-L-Ara4FN (R07660, EC 2.1.2.13). Catalysed by UDP-4-amino-4-deoxy-L-arabinose formyltransferase / UDP-glucuronic acid dehydrogenase (UDP-4-keto-hexauronic acid decarboxylating): CFSAN002050_18420.
(5) UDP-L-Ara4FN => Undecaprenyl phosphate alpha-L-Ara4FN. UDP-L-Ara4FN + di-trans,poly-cis-Undecaprenyl phosphate <=> Undecaprenyl phosphate alpha-L-Ara4FN + UDP (R07661, EC 2.4.2.53). Catalysed by undecaprenyl-phosphate 4-deoxy-4-formamido-L-arabinose transferase: CFSAN002050_18415.
(6) Undecaprenyl phosphate alpha-L-Ara4FN => Undecaprenyl phosphate alpha-L-Ara4N. Undecaprenyl phosphate alpha-L-Ara4FN + H2O <=> Undecaprenyl phosphate alpha-L-Ara4N + Formate (R07662, EC 3.5.1.-). Catalysed by undecaprenyl phosphate-alpha-L-ara4FN deformylase: CFSAN002050_18425.

Reaction sequence 5
(1) D-Glucose 1-phosphate => dTDP-glucose. dTTP + D-Glucose 1-phosphate <=> Diphosphate + dTDP-glucose (R02328, EC 2.7.7.24). Catalysed by glucose-1-phosphate thymidylyltransferase: CFSAN002050_02500.
(2) dTDP-glucose => dTDP-4-oxo-6-deoxy-D-glucose. dTDP-glucose <=> dTDP-4-oxo-6-deoxy-D-glucose + H2O (R06513, EC 4.2.1.46). Catalysed by dTDP-glucose 4,6-dehydratase: CFSAN002050_02495.
(3) dTDP-4-oxo-6-deoxy-D-glucose => dTDP-4-amino-4,6-dideoxy-D-galactose. dTDP-4-amino-4,6-dideoxy-D-galactose + 2-Oxoglutarate <=> dTDP-4-oxo-6-deoxy-D-glucose + L-Glutamate (R04438, EC 2.6.1.59). Catalysed by dTDP-4-amino-4,6-dideoxygalactose transaminase: CFSAN002050_02510.
(4) dTDP-4-amino-4,6-dideoxy-D-galactose => dTDP-4-acetamido-4,6-dideoxy-alpha-D-galactose. Acetyl-CoA + dTDP-4-amino-4,6-dideoxy-D-galactose <=> CoA + dTDP-4-acetamido-4,6-dideoxy-alpha-D-galactose (R10142, EC 2.3.1.210). Catalysed by dTDP-4-amino-4,6-dideoxy-D-galactose acyltransferase: CFSAN002050_02505.

Reaction sequence 6
(1) alpha-D-Glucose => alpha-D-Glucose 6-phosphate. ATP + alpha-D-Glucose <=> ADP + alpha-D-Glucose 6-phosphate (R01786, EC 2.7.1.2). Catalysed by glucokinase: glk (CFSAN002050_18955).
(2) alpha-D-Glucose 6-phosphate => D-Glucose 1-phosphate. D-Glucose 1-phosphate <=> alpha-D-Glucose 6-phosphate (R00959, EC 5.4.2.2). Catalysed by phosphoglucomutase: CFSAN002050_10105.
(3) D-Glucose 1-phosphate => UDP-glucose. UTP + D-Glucose 1-phosphate <=> Diphosphate + UDP-glucose (R00289, EC 2.7.7.9). Catalysed by UTP--glucose-1-phosphate uridylyltransferase: CFSAN002050_15225, CFSAN002050_17425.

Reaction sequence 7
(1) D-Fructose 6-phosphate <=> D-Mannose 6-phosphate. D-Mannose 6-phosphate <=> D-Fructose 6-phosphate (R00772, EC 5.3.1.8). Catalysed by mannose-6-phosphate isomerase: CFSAN002050_13730.
(2) D-Mannose 6-phosphate <=> D-Mannose 1-phosphate (R01818, EC 5.4.2.8). Catalysed by phosphomannomutase: CFSAN002050_17390, CFSAN002050_17455.
(3) D-Mannose 1-phosphate => GDP-mannose. GTP + D-Mannose 1-phosphate <=> Diphosphate + GDP-mannose (R00885, EC 2.7.7.13). Catalysed by mannose-1-phosphate guanylyltransferase: cpsB (CFSAN002050_17395), cpsB (CFSAN002050_17460).

Reaction sequence 8
(1) alpha-D-Galactose => alpha-D-Galactose 1-phosphate. ATP + alpha-D-Galactose <=> ADP + alpha-D-Galactose 1-phosphate (R01092, EC 2.7.1.6). Catalysed by galactokinase: CFSAN002050_10425.
(2) alpha-D-Galactose 1-phosphate => UDP-alpha-D-galactose. UDP-glucose + alpha-D-Galactose 1-phosphate <=> D-Glucose 1-phosphate + UDP-alpha-D-galactose (R00955, EC 2.7.7.12). Catalysed by UDPglucose--hexose-1-phosphate uridylyltransferase: CFSAN002050_10430.

Reaction sequence 9
(1) GDP-mannose => GDP-4-dehydro-6-deoxy-D-mannose. GDP-mannose <=> GDP-4-dehydro-6-deoxy-D-mannose + H2O (R00888, EC 4.2.1.47). Catalysed by GDPmannose 4,6-dehydratase: CFSAN002050_17410, CFSAN002050_17480.
(2) GDP-4-dehydro-6-deoxy-D-mannose => GDP-L-fucose. GDP-L-fucose + NADP+ <=> GDP-4-dehydro-6-deoxy-D-mannose + NADPH + H+ (R05692, EC 1.1.1.271). Catalysed by GDP-L-fucose synthase: CFSAN002050_17405, CFSAN002050_17475.

Reaction sequence 10
(1) UDP-N-acetyl-alpha-D-glucosamine <=> UDP-N-acetyl-D-mannosamine (R00420, EC 5.1.3.14). Catalysed by UDP-N-acetylglucosamine 2-epimerase (non-hydrolysing): CFSAN002050_02485.
(2) UDP-N-acetyl-D-mannosamine => UDP-N-acetyl-D-mannosaminouronate. UDP-N-acetyl-D-mannosamine + 2 NAD+ + H2O <=> UDP-N-acetyl-D-mannosaminouronate + 2 NADH + 2 H+ (R03317, EC 1.1.1.336). Catalysed by UDP-N-acetyl-D-mannosaminuronic acid dehydrogenase: wecC (CFSAN002050_02490).

Reaction sequence 11 (genes listed for only part of it)
(1) Sedoheptulose 7-phosphate <=> D-glycero-alpha-D-manno-Heptose 7-phosphate (R09769, EC 5.3.1.28). Catalysed by D-sedoheptulose 7-phosphate isomerase: gmhA.
(2) D-glycero-alpha-D-manno-Heptose 7-phosphate => D-glycero-alpha-D-manno-Heptose 1,7-bisphosphate. Reaction R09770. No gene is listed for this step.
(3) D-glycero-alpha-D-manno-Heptose 1,7-bisphosphate => D-glycero-alpha-D-manno-Heptose 1-phosphate. D-glycero-alpha-D-manno-Heptose 1,7-bisphosphate + H2O <=> D-glycero-alpha-D-manno-Heptose 1-phosphate + Orthophosphate (R09771, EC 3.1.3.83). Catalysed by D-glycero-D-manno-heptose 1,7-bisphosphate phosphatase: CFSAN002050_07780.
(4) D-glycero-alpha-D-manno-Heptose 1-phosphate => GDP-D-glycero-alpha-D-manno-heptose. Reaction R09772. No gene is listed for this step.

Further reactions
* 1,6-Anhydro-N-acetyl-beta-muramate => N-Acetylmuramic acid 6-phosphate. ATP + 1,6-Anhydro-N-acetyl-beta-muramate + H2O <=> ADP + N-Acetylmuramic acid 6-phosphate (R12755, EC 2.7.1.170). Catalysed by anhydro-N-acetylmuramic acid kinase: anmK (CFSAN002050_13625).
* N-Acetyl-D-glucosamine => N-Acetyl-D-glucosamine 6-phosphate. ATP + N-Acetyl-D-glucosamine <=> ADP + N-Acetyl-D-glucosamine 6-phosphate (R01201, EC 2.7.1.59). Catalysed by N-acetylglucosamine kinase: CFSAN002050_12490.
* UDP-glucose <=> UDP-alpha-D-galactose (R00291, EC 5.1.3.2). Catalysed by UDP-glucose 4-epimerase: CFSAN002050_10435, CFSAN002050_17420.
* D-Glucose 1-phosphate => ADP-glucose. ATP + D-Glucose 1-phosphate <=> Diphosphate + ADP-glucose (R00948, EC 2.7.7.27). Catalysed by glucose-1-phosphate adenylyltransferase: glgC (CFSAN002050_24635).
* alpha-D-Glucose 6-phosphate <=> D-Fructose 6-phosphate (R13199, EC 5.3.1.9). Catalysed by glucose-6-phosphate isomerase: pgi (CFSAN002050_03935).
* D-Fructose => D-Fructose 6-phosphate. ATP + D-Fructose <=> ADP + D-Fructose 6-phosphate (R00760, EC 2.7.1.4). Catalysed by fructokinase: CFSAN002050_08560.

The pathway described above: Biosynthesis of nucleotide sugars - Salmonella enterica subsp. enterica serovar Cubana
KEGG pathway seec01250
Class: Pathway map

Modules complete in this genome
* CMP-KDO biosynthesis, ribulose-5P => CMP-KDO (M00063)
* ADP-LDmanHep biosynthesis, sedoheptulose-7P => ADP-LDmanHep (M00064)
* UDP-Glc biosynthesis, Glc => UDP-Glc (M00549)
* Und-P-alpha-L-Ara4N biosynthesis, UDP-Glc => UDP-L-Ara4FN => Und-P-alpha-L-Ara4N (M00761)
* UDP-Gal biosynthesis, Gal => UDP-Gal (M00554)
* UDP-GlcNAc biosynthesis, prokaryotes, Fru-6P => UDP-GlcNAc (M00909)
* UDP-MurNAc biosynthesis, Fru-6P => UDP-MurNAc (M00995)
* GDP-L-Fuc biosynthesis, GDP-Man => GDP-L-Fuc (M01016)
* UDP-ManNAcA biosynthesis, UDP-GlcNAc => UDP-ManNAcA (M01014)
* dTDP-D-Fuc4NAc biosynthesis, Glc-1P => dTDP-D-Fuc4NAc (M01025)
* GDP-Man biosynthesis, Fru-6P => GDP-Man (M01000)
